Methane metabolism in Rickettsia akari (strain Hartford)
Subsystem of Path2Models BMID000000141978, a genome-scale metabolic model of Rickettsia akari (strain Hartford). It holds 7 reactions and 9 genes.
The model assigns no subsystems; reactions are grouped by the KEGG pathway of their KEGG reaction, so a group may be only a fragment of its pathway. Arrows are two-way because the pipeline did not curate directions.

reaction | equation | compartment | EC | gene rule | PMID
(S)-malate:NAD+ oxidoreductase | H(+) + NADH(2-) + oxaloacetate ⇌ NAD(+) + (S)-malate | intracellular | 1.1.1.299, 1.1.1.37, 1.1.1.38 | A1C_02825 | -
acetyl-CoA:phosphate acetyltransferase | CoA + acetyl phosphate(2-) ⇌ acetyl-CoA(4-) + phosphate | intracellular | 2.3.1.8 | A1C_00825 | -
pyruvate:ferredoxin 2-oxidoreductase (CoA-acetylating) | H(+) + CO(2) + reduced ferredoxin + acetyl-CoA(4-) ⇌ CoA + oxidized ferredoxin + pyruvate | intracellular | 1.2.7.-, 1.2.7.1 | A1C_01885 or A1C_01890 or A1C_03755 or A1C_04135 or A1C_06210 | -
ATP:acetate phosphotransferase | acetyl phosphate(2-) + ADP ⇌ acetate + ATP | intracellular | 2.7.2.1, 2.7.2.15 | A1C_00830 | -
5,10-Methylenetetrahydrofolate:glycine hydroxymethyltransferase | (6R)-5,10-methylenetetrahydrofolate + H2O + glycine ⇌ L-serine + (6S)-5,6,7,8-tetrahydrofolate | intracellular | 2.1.2.1 | A1C_05770 | -
5,10-methylenetetrahydromethanopterin:glycine hydroxymethyltransferase | H2O + glycine + 5,10-methylenetetrahydromethanopterin(3-) ⇌ L-serine + 5,6,7,8-tetrahydromethanopterin(3-) | intracellular | 2.1.2.-, 2.1.2.1 | A1C_05770 | -
L-Serine:glyoxylate aminotransferase | L-serine + glyoxylate ⇌ glycine + 3-hydroxypyruvate | intracellular | 2.6.1.45 | A1C_05770 | -

Genes: A1C_02825, A1C_05770, A1C_00825, A1C_00830, A1C_01885, A1C_01890, A1C_03755, A1C_04135, A1C_06210